D-Glutamine and D-glutamate metabolism in Streptococcus pyogenes NZ131
Subsystem of 471876.6 (emmamglass/Bacterial_Pathogens_GENRE_Database), a genome-scale metabolic model of Streptococcus pyogenes NZ131. It holds 3 reactions and 4 genes.
The model file names no subsystems; reactions are grouped by the subsystem or pathway that their identifiers have in BiGG, VMH, KEGG or MetaCyc, so a group may be only a fragment of its pathway.
Gene identifiers with a prefix, such as spj:MGAS2096_Spy0320, appear to be sequence matches in KEGG and can belong to other species.

reaction | equation | compartment | EC | gene rule | PMID
Glutamate Racemase | L-Glutamate <-> D-Glutamate | cytosol | 5.1.1.3 | spj:MGAS2096_Spy0320 | -
UDP-N-acetylmuramoyl-L-alanine:D-glutamate ligase(ADP-forming) | UDP-N-acetylmuramoyl-L-alanine + ATP + D-Glutamate -> UDP-N-acetylmuramoyl-L-alanyl-D-glutamate + ADP + Phosphate + H+ | cytosol | 6.3.2.9 | spb:M28_Spy1192 | -
UDP-N-acetylmuramate:L-alanine ligase (ADP-forming) | UDP-MurNAc + ATP + L-Alanine -> UDP-N-acetylmuramoyl-L-alanine + ADP + Phosphate + H+ | cytosol | 6.3.2.8 | metz:METMT2_0819 or spy:SPy_0345 | -